Ubiquinone and other terpenoid-quinone biosynthesis - Listeria monocytogenes CLIP 80459 (serotype 4b)
KEGG pathway lmc00130
Organism: Listeria monocytogenes CLIP 80459 (serotype 4b) (Prokaryotes > Bacteria > Bacilli > Listeria)
The steps and any description are KEGG's general ones. This genome's genes are matched to them by orthology.
Class: Metabolism > Metabolism of cofactors and vitamins

Ubiquinone (UQ), also called coenzyme Q, and plastoquinone (PQ) are electron carriers in oxidative phosphorylation and photosynthesis, respectively. The quinoid nucleus of ubiquinone is derived from the shikimate pathway; 4-hydroxybenzoate is directly formed from chorismate in bacteria, while it can be formed from either chorismate or tyrosine in yeast. The following biosynthesis of terpenoid moiety involves reactions of prenylation, decarboxylation, and three hydroxylations alternating with three methylations. The order of these reactions are somewhat different between bacteria and yeast. Phylloquinone (vitamin K1), menaquinone (vitamin K2), and tocopherol (vitamin E) are fat-soluble vitamins. Phylloquinone is a compound present in all photosynthetic plants serving as a cofactor for photosystem I-mediated electron transport. Menaquinone is an obligatory component of the electron-transfer pathway in bacteria.

## Menaquinone biosynthesis, chorismate (+ polyprenyl-PP) => menaquinol (module M00116, complete in this genome)
(1) Chorismate <=> Isochorismate (R01717, EC 5.4.4.2). Catalysed by menaquinone-specific isochorismate synthase: menF (Lm4b_01689).
(2) Isochorismate => 2-Succinyl-5-enolpyruvyl-6-hydroxy-3-cyclohexene-1-carboxylate. Isochorismate + 2-Oxoglutarate <=> 2-Succinyl-5-enolpyruvyl-6-hydroxy-3-cyclohexene-1-carboxylate + CO2 (R08165, EC 2.2.1.9). Catalysed by 2-succinyl-5-enolpyruvyl-6-hydroxy-3-cyclohexene-1-carboxylate synthase: menD (Lm4b_01688).
(3) 2-Succinyl-5-enolpyruvyl-6-hydroxy-3-cyclohexene-1-carboxylate => (1R,6R)-6-Hydroxy-2-succinylcyclohexa-2,4-diene-1-carboxylate. 2-Succinyl-5-enolpyruvyl-6-hydroxy-3-cyclohexene-1-carboxylate <=> (1R,6R)-6-Hydroxy-2-succinylcyclohexa-2,4-diene-1-carboxylate + Pyruvate (R08166, EC 4.2.99.20). Catalysed by 2-succinyl-6-hydroxy-2,4-cyclohexadiene-1-carboxylate synthase: Lm4b_01687.
(4) (1R,6R)-6-Hydroxy-2-succinylcyclohexa-2,4-diene-1-carboxylate => 2-Succinylbenzoate. 2-Succinylbenzoate + H2O <=> (1R,6R)-6-Hydroxy-2-succinylcyclohexa-2,4-diene-1-carboxylate (R04031, EC 4.2.1.113). Catalysed by o-succinylbenzoate synthase: Lm4b_02489.
(5) 2-Succinylbenzoate => 2-Succinylbenzoyl-CoA. ATP + 2-Succinylbenzoate + CoA <=> AMP + Diphosphate + 2-Succinylbenzoyl-CoA (R04030, EC 6.2.1.26). Catalysed by o-succinylbenzoate---CoA ligase: menE (Lm4b_01685).
(6) 2-Succinylbenzoyl-CoA <=> 1,4-Dihydroxy-2-naphthoyl-CoA. 2-Succinylbenzoyl-CoA <=> 1,4-Dihydroxy-2-naphthoyl-CoA + H2O (R07263, EC 4.1.3.36). Catalysed by naphthoate synthase: menB (Lm4b_01686).
(7) 1,4-Dihydroxy-2-naphthoyl-CoA => 1,4-Dihydroxy-2-naphthoate. 1,4-Dihydroxy-2-naphthoyl-CoA + H2O <=> 1,4-Dihydroxy-2-naphthoate + CoA (R07262, EC 3.1.2.28). Catalysed by 1,4-dihydroxy-2-naphthoyl-CoA hydrolase: Lm4b_02357.
(8) 1,4-Dihydroxy-2-naphthoate + all-trans-Polyprenyl diphosphate => Demethylmenaquinol. all-trans-Polyprenyl diphosphate + 1,4-Dihydroxy-2-naphthoate <=> Demethylmenaquinol + Diphosphate + CO2 (R10757, EC 2.5.1.74). Catalysed by 1,4-dihydroxy-2-naphthoate polyprenyltransferase: Lm4b_01690.
(9) Demethylmenaquinol => Menaquinol. Demethylmenaquinol + S-Adenosyl-L-methionine <=> Menaquinol + S-Adenosyl-L-homocysteine (R09736, EC 2.1.1.163). Catalysed by demethylmenaquinone methyltransferase / 2-methoxy-6-polyprenyl-1,4-benzoquinol methylase: menH (Lm4b_01948).

## Further reactions
2-Methoxy-6-all-trans-polyprenyl-1,4-benzoquinol => 5-Methoxy-2-methyl-3-(all-trans-polyprenyl)benzene-1,4-diol. S-Adenosyl-L-methionine + 2-Methoxy-6-all-trans-polyprenyl-1,4-benzoquinol <=> S-Adenosyl-L-homocysteine + 5-Methoxy-2-methyl-3-(all-trans-polyprenyl)benzene-1,4-diol (R09737, EC 2.1.1.201). Catalysed by demethylmenaquinone methyltransferase / 2-methoxy-6-polyprenyl-1,4-benzoquinol methylase: menH.
Phylloquinone => Phylloquinol. Phylloquinone + NADH + H+ <=> Phylloquinol + NAD+ (R03816, EC 1.6.5.2). Catalysed by NAD(P)H dehydrogenase (quinone): Lm4b_01805; NAD(P)H dehydrogenase (quinone): unnamed protein product (Lm4b_00464).
Menaquinone => Menaquinol. Menaquinone + H+ + NADH <=> Menaquinol + NAD+ (R02964, EC 1.6.5.2). Catalysed by NAD(P)H dehydrogenase (quinone): Lm4b_01805; NAD(P)H dehydrogenase (quinone): unnamed protein product.
2-Polyprenyl-6-methoxy-1,4-benzoquinone + S-Adenosyl-L-methionine <=> 2-Polyprenyl-3-methyl-6-methoxy-1,4-benzoquinone + S-Adenosyl-L-homocysteine (R08774). Catalysed by demethylmenaquinone methyltransferase / 2-methoxy-6-polyprenyl-1,4-benzoquinol methylase: menH.

## Compounds on the reference map, across all species
L-Tyrosine; 4-Hydroxybenzoate; p-Coumaroyl-CoA; Chorismate; Geranyl diphosphate; Geranylgeranyl diphosphate; Ubiquinol; trans-Cinnamate; Homogentisate; 4-Coumarate; Menaquinone; Isochorismate; 3-(4-Hydroxyphenyl)pyruvate; Phylloquinone; alpha-Tocopherol; gamma-Tocopherol; 2-Succinylbenzoate; 4-Hydroxybenzoyl-CoA; 2-Succinylbenzoyl-CoA; Phylloquinol; 1,4-Dihydroxy-2-naphthoate; (R)-3-(4-Hydroxyphenyl)lactate; 4-(beta-D-Glucosyloxy)benzoate; all-trans-Nonaprenyl diphosphate; Phytyl diphosphate; 2-Polyprenylphenol; (1R,6R)-6-Hydroxy-2-succinylcyclohexa-2,4-diene-1-carboxylate; Menaquinol; all-trans-Polyprenyl diphosphate; 4-Hydroxy-3-polyprenylbenzoate; Vitamin K1 epoxide; Spirodilactone; Geranylhydroquinone; 2-Phytyl-1,4-naphthoquinone; delta-Tocopherol; beta-Tocopherol; alpha-Tocotrienol; beta-Tocotrienol; gamma-Tocotrienol; delta-Tocotrienol; 1,4-Dihydroxy-2-naphthoyl-CoA; 2-Methyl-6-phytylquinol; 2,3-Dimethyl-5-phytylquinol; 2-Succinyl-5-enolpyruvyl-6-hydroxy-3-cyclohexene-1-carboxylate; Plastoquinol-9; Futalosine; Dehypoxanthine futalosine; Cyclic dehypoxanthine futalosine; 1,4-Dihydroxy-6-naphthoate; Shikonin; 2-Polyprenyl-6-hydroxyphenol; 2-Polyprenyl-6-methoxyphenol; 3,4-Dihydroxy-5-polyprenylbenzoate; 3-Methoxy-4-hydroxy-5-polyprenylbenzoate; 2-Methyl-6-solanyl-1,4-benzoquinol; Geranyl-hydroxybenzoate; 3''-Hydroxy-geranylhydroquinone; Deoxyshikonin; Dihydroechinofuran; Dihydroshikonofuran; Demethylmenaquinol; 2-Methoxy-6-all-trans-polyprenyl-1,4-benzoquinol; 5-Methoxy-2-methyl-3-(all-trans-polyprenyl)benzene-1,4-diol; 2,3-Epoxymenaquinone; 6-Geranylgeranyl-2-methylbenzene-1,4-diol; 6-Geranylgeranyl-2,3-dimethylbenzene-1,4-diol; 3-[(1-Carboxyvinyl)oxy]benzoate; 6-Amino-6-deoxyfutalosine; Demethylphylloquinol; 3-Demethylubiquinol; 2-Carboxy-1,4-naphthoquinone

## Modules complete in this genome
Menaquinone biosynthesis, chorismate (+ polyprenyl-PP) => menaquinol (M00116)

## Related pathways
Oxidative phosphorylation; Phenylalanine, tyrosine and tryptophan biosynthesis; Terpenoid backbone biosynthesis
